One subsystem of EMBL GEMs Kocuria indica NIO 1021, a genome-scale metabolic model of Kocuria indica NIO 1021: 14 reactions and 12 genes.
The model file names no subsystems; reactions are grouped by the subsystem or pathway that their identifiers have in BiGG, VMH, KEGG or MetaCyc, so a group may be only a fragment of its pathway.

- NADPH + Folate → 7,8-Dihydrofolate + NADP+ in the cytosol. Folate reductase (EC 1.5.1.3), encoded by WP_085108427.1.
- Glycolaldehyde + H2O + NAD+ → Glycolate + 2 H+ + NADH in the cytosol. Glycolaldehyde dehydrogenase (EC 1.2.1.21), encoded by WP_085106848.1.
- ATP + 2 Amino 4 hydroxy 6 hydroxymethyl 7 8 dihydropteridine → AMP + H+ + 2 Amino 4 hydroxy 6 hydroxymethyl 7 8 dihydropteridine diphosphate in the cytosol. 2-amino-4-hydroxy-6-hydroxymethyldihydropteridine diphosphokinase, encoded by WP_085108098.1.
- 4-Aminobenzoate + 2 Amino 4 hydroxy 6 hydroxymethyl 7 8 dihydropteridine diphosphate → Dihydropteroate + Diphosphate in the cytosol. Dihydropteroate synthase (EC 2.5.1.15), encoded by WP_085108093.1.
- 5-Formyltetrahydrofolate + H+ → H2O + 5,10-Methenyltetrahydrofolate in the cytosol. Aminomethyltransferase (EC 2.1.2.10), encoded by WP_085106397.1 or WP_085106441.1.
- H2O + 5,10-Methenyltetrahydrofolate ⇌ 10-Formyltetrahydrofolate + H+ in the cytosol. Methenyltetrahydrofolate cyclohydrolase (EC 3.5.4.9), encoded by WP_085107026.1.
- 10-Formyltetrahydrofolate + H2O → Formate + H+ + 5,6,7,8-Tetrahydrofolate in the cytosol. Formyltetrahydrofolate deformylase (EC 3.5.1.10), encoded by WP_064845405.1 or WP_085107037.1.
- Glycine + NAD+ + 5,6,7,8-Tetrahydrofolate → CO2 + 5,10-Methylenetetrahydrofolate + NADH + Ammonium in the cytosol. Glycine Cleavage System (EC 2.1.2.10), encoded by WP_064845761.1.
- 5,10-Methylenetetrahydrofolate + NADP+ ⇌ 5,10-Methenyltetrahydrofolate + NADPH in the cytosol. Methylenetetrahydrofolate dehydrogenase (NADP) (EC 1.5.1.5), encoded by WP_085107026.1.
- H2O + 5,10-Methenyltetrahydrofolate → 5-Formyltetrahydrofolate + H+ in the cytosol. Tetrahydrofolate aminomethyltransferase (EC 2.1.2.10), no gene assigned.
- 5,10-Methylenetetrahydrofolate + NAD+ → 5,10-Methenyltetrahydrofolate + NADH in the cytosol. Methylenetetrahydrofolate dehydrogenase  NAD (EC 1.5.1.15), encoded by WP_085107026.1 or WP_085108709.1.
- 2 H+ + 5,10-Methylenetetrahydrofolate + NADH → 5-Methyltetrahydrofolate + NAD+ in the cytosol. 5,10-methylenetetrahydrofolate reductase (NADH) (EC 1.5.1.20), encoded by WP_035964997.1.
- H+ + 5,10-Methylenetetrahydrofolate + NADH → 5-Methyltetrahydrofolate + NAD+ in the cytosol. 5,10-methylenetetrahydrofolate reductase (NADH) (EC 1.5.1.20), encoded by WP_035964997.1.
- 2 H+ + 5,10-Methylenetetrahydrofolate + NADPH → 5-Methyltetrahydrofolate + NADP+ in the cytosol. 5 10 methylenetetrahydrofolatereductase  NADPH (EC 1.5.1.20), encoded by WP_035964997.1.

Genes: WP_085108093.1, WP_085108427.1, WP_085106397.1, WP_085106441.1, WP_064845405.1, WP_085107037.1, WP_085106848.1, WP_064845761.1, WP_085108098.1, WP_085107026.1, WP_085108709.1, WP_035964997.1

Subsystem: Folate Metabolism